Pathway: Carbon fixation in photosynthetic organisms - Chromobacterium phragmitis IIBBL 112-1
KEGG pathway chri00710
Organism: Chromobacterium phragmitis IIBBL 112-1 (Prokaryotes > Bacteria > Betaproteobacteria > Chromobacterium)
Genes are placed on KEGG's reference pathway by orthology. The organism may not use every step.
Class: Metabolism > Energy metabolism

[CAM (Crassulacean acid metabolism), dark (module M00168, complete in this genome)]
1) Phosphoenolpyruvate + CO2 => Oxaloacetate. Orthophosphate + Oxaloacetate <=> H2O + Phosphoenolpyruvate + CO2 (R00345, EC 4.1.1.31). Catalysed by phosphoenolpyruvate carboxylase: DK842_09070.
2) Oxaloacetate => (S)-Malate. (S)-Malate + NAD+ <=> Oxaloacetate + NADH + H+ (R00342, EC 1.1.1.37). Catalysed by malate dehydrogenase: DK842_12865.

[Reductive pentose phosphate cycle (Calvin cycle) (module M00165, partly present)]
1) CO2 + D-Ribulose 1,5-bisphosphate => 3-Phospho-D-glycerate. Reaction R00024. No gene is listed for this step.
2) 3-Phospho-D-glycerate => 3-Phospho-D-glyceroyl phosphate. ATP + 3-Phospho-D-glycerate <=> ADP + 3-Phospho-D-glyceroyl phosphate (R01512, EC 2.7.2.3). Catalysed by phosphoglycerate kinase: pgk (DK842_08400).
3) 3-Phospho-D-glyceroyl phosphate => D-Glyceraldehyde 3-phosphate. D-Glyceraldehyde 3-phosphate + Orthophosphate + NAD+ <=> 3-Phospho-D-glyceroyl phosphate + NADH + H+ (R01061, EC 1.2.1.12). Catalysed by glyceraldehyde 3-phosphate dehydrogenase (phosphorylating): DK842_01960, gap (DK842_06470), gap (DK842_08395).
4) D-Glyceraldehyde 3-phosphate <=> Glycerone phosphate (R01015, EC 5.3.1.1). Catalysed by triosephosphate isomerase (TIM): DK842_12215.
5) D-Glyceraldehyde 3-phosphate + Glycerone phosphate => D-Fructose 1,6-bisphosphate. D-Fructose 1,6-bisphosphate <=> Glycerone phosphate + D-Glyceraldehyde 3-phosphate (R01068, EC 4.1.2.13). Catalysed by fructose-bisphosphate aldolase, class II: DK842_08415.
6) D-Fructose 1,6-bisphosphate => D-Fructose 6-phosphate. D-Fructose 1,6-bisphosphate + H2O <=> D-Fructose 6-phosphate + Orthophosphate (R00762, EC 3.1.3.11). Catalysed by fructose-1,6-bisphosphatase I: DK842_19435.
7) D-Fructose 6-phosphate + D-Glyceraldehyde 3-phosphate <=> D-Erythrose 4-phosphate + D-Xylulose 5-phosphate (R01067, EC 2.2.1.1). Catalysed by transketolase: tkt (DK842_08390), DK842_18680.
8) D-Erythrose 4-phosphate + Glycerone phosphate => Sedoheptulose 1,7-bisphosphate. Sedoheptulose 1,7-bisphosphate <=> Glycerone phosphate + D-Erythrose 4-phosphate (R01829, EC 4.1.2.13). Catalysed by fructose-bisphosphate aldolase, class II: DK842_08415.
9) From the product of step 7: D-Erythrose 4-phosphate + D-Fructose 6-phosphate => Sedoheptulose 7-phosphate + D-Glyceraldehyde 3-phosphate. Sedoheptulose 7-phosphate + D-Glyceraldehyde 3-phosphate <=> D-Erythrose 4-phosphate + D-Fructose 6-phosphate (R08575, EC 2.2.1.2). Catalysed by transaldolase: tal (DK842_06450).
10) From the product of step 8: Sedoheptulose 1,7-bisphosphate => Sedoheptulose 7-phosphate. Reaction R01845. No gene is listed for this step.
11) Sedoheptulose 7-phosphate + D-Glyceraldehyde 3-phosphate <=> D-Ribose 5-phosphate + D-Xylulose 5-phosphate (R01641, EC 2.2.1.1). Catalysed by transketolase: tkt, DK842_18680.
12) D-Ribose 5-phosphate <=> D-Ribulose 5-phosphate (R01056, EC 5.3.1.6). Catalysed by ribose 5-phosphate isomerase A: DK842_13800.
13) From the product of step 11: D-Xylulose 5-phosphate => D-Ribulose 5-phosphate. D-Ribulose 5-phosphate <=> D-Xylulose 5-phosphate (R01529, EC 5.1.3.1). Catalysed by ribulose-phosphate 3-epimerase: DK842_18230.
14) D-Ribulose 5-phosphate => D-Ribulose 1,5-bisphosphate. Reaction R01523. No gene is listed for this step.

[Further reactions]
- (S)-Malate <=> Pyruvate + CO2. (S)-Malate + NADP+ <=> Pyruvate + CO2 + NADPH + H+ (R00216, EC 1.1.1.40). Catalysed by malate dehydrogenase (oxaloacetate-decarboxylating)(NADP+): DK842_04800.

[Modules complete in this genome]
- CAM (Crassulacean acid metabolism), dark (M00168)
